# Cardiolipin Biosynthesis CL(12:0/a-13:0/14:0/24:0) (SMP0191665)

Organism: Homo sapiens
Category: Metabolite Pathway / Metabolic

## Description
Cardiolipin (CL) is an important component of the inner mitochondrial membrane where it constitutes about 20% of the total lipid composition. It is essential for the optimal function of numerous enzymes that are involved in mitochondrial energy metabolism (Wikipedia). Cardiolipin biosynthesis occurs mainly in the mitochondria, but there also exists an alternative synthesis route for CDP-diacylglycerol that takes place in the endoplasmic reticulum. This second route may supplement this pathway. All membrane-localized enzymes are coloured dark green in the image. First, dihydroxyacetone phosphate (or glycerone phosphate) from glycolysis is used by the cytosolic enzyme glycerol-3-phosphate dehydrogenase [NAD(+)] to synthesize sn-glycerol 3-phosphate. Second, the mitochondrial outer membrane enzyme glycerol-3-phosphate acyltransferase esterifies an acyl-group to the sn-1 position of sn-glycerol 3-phosphate to form 1-acyl-sn-glycerol 3-phosphate (lysophosphatidic acid or LPA). Third, the enzyme 1-acyl-sn-glycerol-3-phosphate acyltransferase converts LPA into phosphatidic acid (PA or 1,2-diacyl-sn-glycerol 3-phosphate) by esterifying an acyl-group to the sn-2 position of the glycerol backbone. PA is then transferred to the inner mitochondrial membrane to continue cardiolipin synthesis. Fourth, magnesium-dependent phosphatidate cytidylyltransferase catalyzes the conversion of PA into CDP-diacylglycerol. Fifth, CDP-diacylglycerol--glycerol-3-phosphate 3-phosphatidyltransferase synthesizes phosphatidylglycerophosphate (PGP). Sixth, phosphatidylglycerophosphatase and protein-tyrosine phosphatase dephosphorylates PGP to form phosphatidylglycerol (PG). Last, cardiolipin synthase catalyzes the synthesis of cardiolipin by transferring a phosphatidyl group from a second CDP-diacylglycerol to PG. It requires a divalent metal cation cofactor.

## Reactions among these elements
1. Dihydroxyacetone phosphate + NADH => Glycerol 3-phosphate + NAD; enzyme: Glycerol-3-phosphate dehydrogenase [NAD(+)], cytoplasmic (GPD1)
2. Lauroyl-CoA + Glycerol 3-phosphate => Coenzyme A + LysoPA(12:0/0:0); enzyme: Glycerol-3-phosphate acyltransferase (GPAM), glycerol-3-phosphate acyltransferase

## Proteins
Glycerol-3-phosphate dehydrogenase [NAD(+)], cytoplasmic (GPD1, P21695); 1-Acyl-sn-glycerol-3-phosphate acyltransferase epsilon (AGPAT5, Q9NUQ2); Phosphatidate cytidylyltransferase 2 (CDS2, O95674); CDP-diacylglycerol--glycerol-3-phosphate 3-phosphatidyltransferase, mitochondrial (PGS1, Q32NB8); Phosphatidylglycerophosphatase and protein-tyrosine phosphatase 1 (PTPMT1, Q8WUK0); Cardiolipin synthase (CRLS1, Q9UJA2); Glycerol-3-phosphate acyltransferase

## Genes in the diagram
GPAM

## Metabolites
Anteisotridecanoyl-CoA; CDP-DG(14:0/24:0); Coenzyme A; Cytidine monophosphate; Cytidine triphosphate; Dihydroxyacetone phosphate; Glycerol 3-phosphate; Hydrogen Ion; Lauroyl-CoA; LysoPA(12:0/0:0); NAD; NADH; PG(16:0/16:0); Phosphate; Pyrophosphate; Water

## References
PMID 16678169, PMID 21173190, PMID 22409430, PMID 16460752, PMID 24549054, PMID 7772607, PMID 14702039, PMID 17974005